A KEGG organism pathway
Organism: Aeromonas hydrophila YL17 (Prokaryotes > Bacteria > other Gammaproteobacteria > Aeromonas) (part 2 of 2)
Projected from a reference pathway through KEGG orthologs, so not all of it need apply to this organism.

## Further reactions
* 3-(Methylthio)propanoate <=> 3-(Methylthio)propanoyl-CoA. ATP + 3-(Methylthio)propanoate + CoA <=> AMP + Diphosphate + 3-(Methylthio)propanoyl-CoA (R10820, EC 6.2.1.44). Catalysed by 3-(methylthio)propionyl---CoA ligase: AI20_07955.
* Hydrogen sulfide <=> Sulfur. Hydrogen sulfide + 2 Ferricytochrome c <=> Sulfur + 2 Ferrocytochrome c + 2 H+ (R09499, EC 1.8.2.3). Catalysed by cytochrome subunit of sulfide dehydrogenase: AI20_05635.
* Acetaldehyde <=> Acetate. Acetaldehyde + NAD+ + H2O <=> Acetate + NADH + H+ (R00710, EC 1.2.1.3). Catalysed by aldehyde dehydrogenase (NAD+): AI20_12750.
* Acetaldehyde <=> Acetate. Acetaldehyde + NADP+ + H2O <=> Acetate + NADPH + H+ (R00711, EC 1.2.1.-). Catalysed by aldehyde dehydrogenase: AI20_13000.
* Glycolate <=> Glyoxylate. Glycolate + NAD+ <=> Glyoxylate + NADH + H+ (R00717, EC 1.1.1.29). Catalysed by glycerate dehydrogenase: AI20_03190.
* Fumarate + Acetoacetate <=> 4-Fumarylacetoacetate. Acetoacetate + Fumarate <=> 4-Fumarylacetoacetate + H2O (R01364, EC 3.7.1.2). Catalysed by fumarylacetoacetate (FAA) hydrolase: AI20_06150.
* (S)-Malate <=> Glyoxylate. (S)-Malate + CoA <=> Acetyl-CoA + H2O + Glyoxylate (R00472, EC 2.3.3.9). Catalysed by malate synthase: AI20_05260.
* Pyruvate <=> Phosphoenolpyruvate. ATP + Pyruvate <=> ADP + Phosphoenolpyruvate (R00200, EC 2.7.1.40). Catalysed by pyruvate kinase: AI20_04130, AI20_12425.
* Phosphonoacetaldehyde <=> Acetaldehyde. Phosphonoacetaldehyde + H2O <=> Acetaldehyde + Orthophosphate (R00747, EC 3.11.1.1). Catalysed by phosphonoacetaldehyde hydrolase: AI20_09465.
* Pyruvate <=> Acetyl-CoA. Pyruvate + CoA + NAD+ <=> Acetyl-CoA + CO2 + NADH + H+ (R00209, EC 1.2.1.104). Catalysed by pyruvate dehydrogenase E1 component: aceE (AI20_21775); dihydrolipoyl dehydrogenase: AI20_21785; pyruvate dehydrogenase E2 component (dihydrolipoyllysine-residue acetyltransferase): aceF (AI20_21780).
* Pyruvate <=> Acetyl-CoA. Acetyl-CoA + Formate <=> CoA + Pyruvate (R00212, EC 2.3.1.54). Catalysed by formate C-acetyltransferase: AI20_09460.
* Succinate semialdehyde <=> Succinate. Succinate semialdehyde + NAD+ + H2O <=> Succinate + NADH + H+ (R00713, EC 1.2.1.16). Catalysed by succinate-semialdehyde dehydrogenase / glutarate-semialdehyde dehydrogenase: gabD.
* Succinate semialdehyde <=> Succinate. Succinate semialdehyde + NADP+ + H2O <=> Succinate + NADPH + H+ (R00714, EC 1.2.1.16, 1.2.1.79). Catalysed by succinate-semialdehyde dehydrogenase / glutarate-semialdehyde dehydrogenase: gabD.
* L-Glutamate <=> L-Glutamine. 2 L-Glutamate + NADP+ <=> L-Glutamine + 2-Oxoglutarate + NADPH + H+ (R00114, EC 1.4.1.13). Catalysed by glutamate synthase (NADPH) large chain: gltB; glutamate synthase (NADPH) small chain: AI20_05905.
* L-Glutamate <=> 2-Oxoglutarate. L-Glutamate + NAD+ + H2O <=> 2-Oxoglutarate + Ammonia + NADH + H+ (R00243, EC 1.4.1.2). Catalysed by glutamate dehydrogenase: AI20_08460.
* 2-Oxoglutarate <=> Succinyl-CoA. 2-Oxoglutarate + CoA + NAD+ <=> Succinyl-CoA + CO2 + NADH + H+ (R08549, EC 1.2.1.105). Catalysed by 2-oxoglutarate dehydrogenase E1 component: AI20_09535; dihydrolipoyl dehydrogenase: AI20_21785; 2-oxoglutarate dehydrogenase E2 component (dihydrolipoamide succinyltransferase): AI20_09530.
* L-Glutamate <=> 4-Aminobutanoate. L-Glutamate <=> 4-Aminobutanoate + CO2 (R00261, EC 4.1.1.15). Catalysed by glutamate decarboxylase: AI20_01890.
* 4-Aminobutanoate <=> Succinate semialdehyde. 4-Aminobutanoate + 2-Oxoglutarate <=> Succinate semialdehyde + L-Glutamate (R01648, EC 2.6.1.19). Catalysed by 4-aminobutyrate aminotransferase / (S)-3-amino-2-methylpropionate transaminase / 5-aminovalerate transaminase: AI20_04420.
* L-Glutamate <=> L-Glutamyl-tRNA(Glu). tRNA(Glu) + L-Glutamate + ATP <=> L-Glutamyl-tRNA(Glu) + Diphosphate + AMP (R05578, EC 6.1.1.17). Catalysed by glutamyl-tRNA synthetase: AI20_02120.
* L-Glutamyl-tRNA(Glu) <=> (S)-4-Amino-5-oxopentanoate. L-Glutamyl-tRNA(Glu) + NADPH + H+ <=> (S)-4-Amino-5-oxopentanoate + tRNA(Glu) + NADP+ (R04109, EC 1.2.1.70). Catalysed by glutamyl-tRNA reductase: hemA (AI20_03625).
* (S)-4-Amino-5-oxopentanoate <=> 5-Aminolevulinate. 5-Aminolevulinate <=> (S)-4-Amino-5-oxopentanoate (R02272, EC 5.4.3.8). Catalysed by glutamate-1-semialdehyde 2,1-aminomutase: AI20_01760.
* 5-Aminolevulinate <=> Porphobilinogen. 2 5-Aminolevulinate <=> Porphobilinogen + 2 H2O (R00036, EC 4.2.1.24). Catalysed by porphobilinogen synthase: AI20_19085.
* Porphobilinogen <=> Hydroxymethylbilane. 4 Porphobilinogen + H2O <=> Hydroxymethylbilane + 4 Ammonia (R00084, EC 2.5.1.61). Catalysed by hydroxymethylbilane synthase: AI20_17040.
* Hydroxymethylbilane <=> Uroporphyrinogen III. Hydroxymethylbilane <=> Uroporphyrinogen III + H2O (R03165, EC 4.2.1.75). Catalysed by uroporphyrinogen-III synthase: AI20_17045.
* Uroporphyrinogen III <=> Precorrin 2. 2 S-Adenosyl-L-methionine + Uroporphyrinogen III <=> 2 S-Adenosyl-L-homocysteine + Precorrin 2 (R03194, EC 2.1.1.107). Catalysed by uroporphyrin-III C-methyltransferase / precorrin-2 dehydrogenase / sirohydrochlorin ferrochelatase: AI20_01515, cysG (AI20_20425); uroporphyrin-III C-methyltransferase: AI20_17050.
* Precorrin 2 <=> Sirohydrochlorin. Precorrin 2 + NAD+ <=> Sirohydrochlorin + NADH + H+ (R03947, EC 1.3.1.76). Catalysed by uroporphyrin-III C-methyltransferase / precorrin-2 dehydrogenase / sirohydrochlorin ferrochelatase: AI20_01515, cysG.
* Isocitrate <=> Glyoxylate. Isocitrate <=> Succinate + Glyoxylate (R00479, EC 4.1.3.1). Catalysed by isocitrate/methylisocitrate lyase: AI20_05255.
* Isocitrate <=> 2-Oxoglutarate. Isocitrate + NAD+ <=> 2-Oxoglutarate + CO2 + NADH + H+ (R00709, EC 1.1.1.41). Catalysed by isocitrate dehydrogenase (NAD+): AI20_13455.
* 3-Phospho-D-glycerate <=> 3-Phosphonooxypyruvate. 3-Phospho-D-glycerate + NAD+ <=> 3-Phosphonooxypyruvate + NADH + H+ (R01513, EC 1.1.1.95). Catalysed by D-3-phosphoglycerate dehydrogenase / 2-oxoglutarate reductase: AI20_02570, AI20_05785.
* Glycerone phosphate <=> Methylglyoxal. Glycerone phosphate <=> Methylglyoxal + Orthophosphate (R01016, EC 4.2.3.3). Catalysed by methylglyoxal synthase: mgsA (AI20_00040).
* D-Ribose 5-phosphate <=> 5-Phospho-alpha-D-ribose 1-diphosphate. ATP + D-Ribose 5-phosphate <=> AMP + 5-Phospho-alpha-D-ribose 1-diphosphate (R01049, EC 2.7.6.1). Catalysed by ribose-phosphate pyrophosphokinase: AI20_03605.
* L-Serine <=> O-Acetyl-L-serine. L-Serine + Acetyl-CoA <=> O-Acetyl-L-serine + CoA (R00586, EC 2.3.1.30). Catalysed by serine O-acetyltransferase: cysE (AI20_18545).
* Hydrogen sulfide + O-Acetyl-L-serine <=> Acetate + L-Cysteine. O-Acetyl-L-serine + Hydrogen sulfide <=> L-Cysteine + Acetate (R00897, EC 2.5.1.47). Catalysed by cysteine synthase: AI20_04205.
* L-Serine <=> 5,10-Methylenetetrahydromethanopterin. L-Serine + 5,6,7,8-Tetrahydromethanopterin <=> 5,10-Methylenetetrahydromethanopterin + Glycine + H2O (R09099, EC 2.1.2.1). Catalysed by glycine hydroxymethyltransferase: glyA.
* 2-Phospho-D-glycerate <=> 3-Phospho-D-glycerate (R01518, EC 5.4.2.12). Catalysed by 2,3-bisphosphoglycerate-independent phosphoglycerate mutase: AI20_17995.
* alpha-D-Glucose 6-phosphate <=> beta-D-Fructose 6-phosphate (R02740, EC 5.3.1.9). Catalysed by glucose-6-phosphate isomerase: pgi.
* Homogentisate <=> 4-Maleylacetoacetate. Homogentisate + Oxygen <=> 4-Maleylacetoacetate (R02519, EC 1.13.11.5). Catalysed by homogentisate 1,2-dioxygenase: AI20_06145.
* 4-Maleylacetoacetate <=> 4-Fumarylacetoacetate (R03181, EC 5.2.1.2). Catalysed by maleylacetoacetate isomerase: AI20_06155.
* 4-Hydroxybenzoate <=> Phenol. 4-Hydroxybenzoate <=> Phenol + CO2 (R01238, EC 4.1.1.61). Catalysed by flavin prenyltransferase: AI20_01615.
* Formate <=> CO2. Formate + NAD+ <=> H+ + CO2 + NADH (R00519, EC 1.17.1.9). Catalysed by formate dehydrogenase major subunit: AI20_04065; formate dehydrogenase iron-sulfur subunit: AI20_04070; formate dehydrogenase subunit gamma: AI20_04075.
* S-(Hydroxymethyl)glutathione <=> S-Formylglutathione. S-(Hydroxymethyl)glutathione + NAD+ <=> S-Formylglutathione + NADH + H+ (R06983, EC 1.1.1.284). Catalysed by S-(hydroxymethyl)glutathione dehydrogenase / alcohol dehydrogenase: AI20_18430.
* S-Formylglutathione <=> Formate. S-Formylglutathione + H2O <=> Formate + Glutathione (R00527, EC 3.1.2.12). Catalysed by S-formylglutathione hydrolase: AI20_18435.
* D-Gluconic acid <=> 6-Phospho-D-gluconate. ATP + D-Gluconic acid <=> ADP + 6-Phospho-D-gluconate (R01737, EC 2.7.1.12). Catalysed by gluconokinase: idnK (AI20_18025).
* L-Aspartate 4-semialdehyde <=> (2S,4S)-4-Hydroxy-2,3,4,5-tetrahydrodipicolinate. L-Aspartate 4-semialdehyde + Pyruvate <=> (2S,4S)-4-Hydroxy-2,3,4,5-tetrahydrodipicolinate + H2O (R10147, EC 4.3.3.7). Catalysed by 4-hydroxy-tetrahydrodipicolinate synthase: AI20_00200, AI20_14770.
* 3-Hydroxypimeloyl-CoA <=> 3-Oxopimeloyl-CoA. 3-Hydroxypimeloyl-CoA + NAD+ <=> 3-Oxopimeloyl-CoA + NADH + H+ (R05305, EC 1.1.1.35). Catalysed by 3-hydroxyacyl-CoA dehydrogenase / enoyl-CoA hydratase / 3-hydroxybutyryl-CoA epimerase: fadJ; 3-hydroxyacyl-CoA dehydrogenase / enoyl-CoA hydratase / 3-hydroxybutyryl-CoA epimerase / enoyl-CoA isomerase: fadB.
* 3-Oxopimeloyl-CoA <=> Glutaryl-CoA. 3-Oxopimeloyl-CoA + CoA <=> Glutaryl-CoA + Acetyl-CoA (R05586, EC 2.3.1.16). Catalysed by acetyl-CoA acyltransferase: AI20_07805, fadA.
* Xanthine <=> Urate. Xanthine + NAD+ + H2O <=> Urate + NADH + H+ (R02103, EC 1.17.1.4). Catalysed by xanthine dehydrogenase molybdenum-binding subunit: AI20_07920; xanthine dehydrogenase FAD-binding subunit: AI20_07925; xanthine dehydrogenase iron-sulfur-binding subunit: AI20_07930.
* Ammonia <=> L-Glutamine. ATP + L-Glutamate + Ammonia <=> ADP + Orthophosphate + L-Glutamine (R00253, EC 6.3.1.2). Catalysed by glutamine synthetase: glnA (AI20_18085), AI20_20325.
* Acrylic acid <=> Acrylamide. Acrylic acid + Ammonia <=> Acrylamide + H2O (R05551, EC 3.5.1.4). Catalysed by amidase: AI20_15570.
* 3'-Phosphoadenylyl sulfate <=> Adenylyl sulfate. 3'-Phosphoadenylyl sulfate + H2O <=> Adenylyl sulfate + Orthophosphate (R00508, EC 3.1.3.7). Catalysed by 3'(2'), 5'-bisphosphate nucleotidase: AI20_01875, AI20_16445.
* O-Succinyl-L-homoserine + Hydrogen sulfide <=> L-Homocysteine + Succinate (R01288, EC 2.5.1.48). Catalysed by cystathionine gamma-synthase: AI20_16420.
* Thiosulfate <=> Sulfite. Thiosulfate + Cyanide ion <=> Sulfite + Thiocyanate (R01931, EC 2.8.1.1). Catalysed by thiosulfate sulfurtransferase: AI20_19000.
* Thiosulfate <=> Tetrathionate. Tetrathionate + 2 e- <=> 2 Thiosulfate (R10150). Catalysed by tetrathionate reductase subunit A: AI20_02930; tetrathionate reductase subunit B: AI20_02920; tetrathionate reductase subunit C: AI20_02925.
* Carbamoyl phosphate <=> Ammonia + CO2. ATP + Ammonia + HCO3- <=> ADP + Carbamoyl phosphate + H2O (R00150, EC 2.7.2.2). Catalysed by carbamate kinase: AI20_07860, AI20_20570.
* D-Glucose 1-phosphate <=> UDP-glucose. UTP + D-Glucose 1-phosphate <=> Diphosphate + UDP-glucose (R00289, EC 2.7.7.9). Catalysed by UTP--glucose-1-phosphate uridylyltransferase: AI20_01865.
* UDP-glucose <=> UDP-glucuronate. UDP-glucose + H2O + 2 NAD+ <=> UDP-glucuronate + 2 NADH + 2 H+ (R00286, EC 1.1.1.22). Catalysed by UDPglucose 6-dehydrogenase: AI20_14295.
* O-Phospho-L-serine <=> L-Serine. O-Phospho-L-serine + H2O <=> L-Serine + Orthophosphate (R00582, EC 3.1.3.3). Catalysed by phosphoserine phosphatase: AI20_00945.
* (R)-Lactate <=> Pyruvate. (R)-Lactate + NAD+ <=> Pyruvate + NADH + H+ (R00704, EC 1.1.1.28). Catalysed by D-lactate dehydrogenase: AI20_20300.
* Ethanol <=> Acetaldehyde. Ethanol + NAD+ <=> Acetaldehyde + NADH + H+ (R00754, EC 1.1.1.1). Catalysed by S-(hydroxymethyl)glutathione dehydrogenase / alcohol dehydrogenase: AI20_18430; acetaldehyde dehydrogenase / alcohol dehydrogenase: AI20_06375; alcohol dehydrogenase: AI20_11875.
* D-Fructose 1-phosphate <=> Glycerone phosphate. D-Fructose 1-phosphate <=> Glycerone phosphate + D-Glyceraldehyde (R02568, EC 4.1.2.13). Catalysed by fructose-bisphosphate aldolase, class II: AI20_15340.
* alpha-D-Glucose <=> beta-D-Glucose (R01602, EC 5.1.3.3). Catalysed by aldose 1-epimerase: AI20_20500.
* beta-D-Glucose <=> beta-D-Glucose 6-phosphate. ATP + beta-D-Glucose <=> ADP + beta-D-Glucose 6-phosphate (R01600, EC 2.7.1.2). Catalysed by glucokinase: glk (AI20_12415).
* beta-D-Glucose <=> beta-D-Glucose 6-phosphate. Polyphosphate + beta-D-Glucose <=> Polyphosphate + beta-D-Glucose 6-phosphate (R02187, EC 2.7.1.63). Catalysed by polyphosphate glucokinase: AI20_14665.
* alpha-D-Glucose <=> alpha-D-Glucose 6-phosphate. ATP + alpha-D-Glucose <=> ADP + alpha-D-Glucose 6-phosphate (R01786, EC 2.7.1.2). Catalysed by glucokinase: glk.
* alpha-D-Glucose <=> alpha-D-Glucose 6-phosphate. Polyphosphate + alpha-D-Glucose <=> Polyphosphate + alpha-D-Glucose 6-phosphate (R02189, EC 2.7.1.63). Catalysed by polyphosphate glucokinase: AI20_14665.
* D-Glucose 1-phosphate <=> alpha-D-Glucose 6-phosphate (R00959, EC 5.4.2.2). Catalysed by phosphoglucomutase: AI20_11485.
* Butanal <=> Butanoyl-CoA. Butanal + CoA + NAD+ <=> Butanoyl-CoA + NADH + H+ (R01172, EC 1.2.1.10). Catalysed by acetaldehyde dehydrogenase (acetylating): AI20_12505; acetaldehyde dehydrogenase / alcohol dehydrogenase: AI20_06375.
* Butanoyl-CoA <=> Crotonoyl-CoA. Butanoyl-CoA + NAD+ <=> Crotonoyl-CoA + NADH + H+ (R01171, EC 1.3.1.44). Catalysed by enoyl-[acyl-carrier protein] reductase / trans-2-enoyl-CoA reductase (NAD+): AI20_06305, AI20_19615.
* Benzoyl phosphate <=> Benzoate. Benzoyl phosphate + H2O <=> Benzoate + Orthophosphate (R01421, EC 3.6.1.7). Catalysed by acylphosphatase: AI20_08185.
* Pyridoxamine <=> Pyridoxal. Pyridoxamine + H2O + Oxygen <=> Pyridoxal + Ammonia + Hydrogen peroxide (R01710, EC 1.4.3.5). Catalysed by pyridoxamine 5'-phosphate oxidase: AI20_12095.
* Pyridoxine <=> Pyridoxal. Pyridoxine + Oxygen <=> Pyridoxal + Hydrogen peroxide (R01711, EC 1.4.3.5). Catalysed by pyridoxamine 5'-phosphate oxidase: AI20_12095.
* L-Homoserine <=> O-Phospho-L-homoserine. ATP + L-Homoserine <=> ADP + O-Phospho-L-homoserine (R01771, EC 2.7.1.39). Catalysed by homoserine kinase: AI20_04310.
* O-Phospho-L-homoserine <=> L-Threonine. O-Phospho-L-homoserine + H2O <=> L-Threonine + Orthophosphate (R01466, EC 4.2.3.1). Catalysed by threonine synthase: AI20_04315, AI20_15420.
* L-Homoserine <=> L-Aspartate 4-semialdehyde. L-Homoserine + NAD+ <=> L-Aspartate 4-semialdehyde + NADH + H+ (R01773, EC 1.1.1.3). Catalysed by bifunctional aspartokinase / homoserine dehydrogenase 1: thrA; bifunctional aspartokinase / homoserine dehydrogenase 2: AI20_16415.
* L-Homoserine <=> L-Aspartate 4-semialdehyde. L-Homoserine + NADP+ <=> L-Aspartate 4-semialdehyde + NADPH + H+ (R01775, EC 1.1.1.3). Catalysed by bifunctional aspartokinase / homoserine dehydrogenase 1: thrA; bifunctional aspartokinase / homoserine dehydrogenase 2: AI20_16415.
* L-Homoserine <=> O-Succinyl-L-homoserine. Succinyl-CoA + L-Homoserine <=> CoA + O-Succinyl-L-homoserine (R01777, EC 2.3.1.46). Catalysed by homoserine O-succinyltransferase/O-acetyltransferase: AI20_16935.
* Trimethylamine N-oxide <=> Trimethylamine. Trimethylamine + 2 Ferricytochrome c + H2O <=> Trimethylamine N-oxide + 2 Ferrocytochrome c + 2 H+ (R02560, EC 1.7.2.3). Catalysed by trimethylamine-N-oxide reductase (cytochrome c): AI20_02655; trimethylamine-N-oxide reductase (cytochrome c): AI20_20795.
* N-Succinyl-LL-2,6-diaminoheptanedioate <=> LL-2,6-Diaminoheptanedioate. N-Succinyl-LL-2,6-diaminoheptanedioate + H2O <=> Succinate + LL-2,6-Diaminoheptanedioate (R02734, EC 3.5.1.18). Catalysed by succinyl-diaminopimelate desuccinylase: AI20_11800.
* LL-2,6-Diaminoheptanedioate <=> meso-2,6-Diaminoheptanedioate (R02735, EC 5.1.1.7). Catalysed by diaminopimelate epimerase: dapF (AI20_17015).
* meso-2,6-Diaminoheptanedioate <=> L-Lysine. meso-2,6-Diaminoheptanedioate <=> L-Lysine + CO2 (R00451, EC 4.1.1.20). Catalysed by diaminopimelate decarboxylase: AI20_17020.
* D-Fructose <=> D-Fructose 1-phosphate. Protein N(pi)-phospho-L-histidine + D-Fructose <=> Protein histidine + D-Fructose 1-phosphate (R03232, EC 2.7.1.202). Catalysed by fructose PTS system EIIB component: AI20_12035; fructose PTS system EIIBC or EIIC component: AI20_08715.
* 3-Hydroxy-3-(4-methylpent-3-en-1-yl)glutaryl-CoA <=> 7-Methyl-3-oxo-6-octenoyl-CoA. 3-Hydroxy-3-(4-methylpent-3-en-1-yl)glutaryl-CoA <=> 7-Methyl-3-oxo-6-octenoyl-CoA + Acetate (R08090, EC 4.1.3.4). Catalysed by hydroxymethylglutaryl-CoA lyase: AI20_07380.
* 7-Methyl-3-oxo-6-octenoyl-CoA <=> 5-Methylhex-4-enoyl-CoA + Acetyl-CoA. 7-Methyl-3-oxo-6-octenoyl-CoA + CoA <=> 5-Methylhex-4-enoyl-CoA + Acetyl-CoA (R08091, EC 2.3.1.16). Catalysed by acetyl-CoA acyltransferase: AI20_07805, fadA.
* (2E)-5-Methylhexa-2,4-dienoyl-CoA <=> 3-Hydroxy-5-methylhex-4-enoyl-CoA. (2E)-5-Methylhexa-2,4-dienoyl-CoA + H2O <=> 3-Hydroxy-5-methylhex-4-enoyl-CoA (R08093, EC 4.2.1.17). Catalysed by 3-hydroxyacyl-CoA dehydrogenase / enoyl-CoA hydratase / 3-hydroxybutyryl-CoA epimerase: fadJ; 3-hydroxyacyl-CoA dehydrogenase / enoyl-CoA hydratase / 3-hydroxybutyryl-CoA epimerase / enoyl-CoA isomerase: fadB.
* 3-Hydroxy-5-methylhex-4-enoyl-CoA <=> 5-Methyl-3-oxo-4-hexenoyl-CoA. 3-Hydroxy-5-methylhex-4-enoyl-CoA + NAD+ <=> 5-Methyl-3-oxo-4-hexenoyl-CoA + NADH + H+ (R08094, EC 1.1.1.35). Catalysed by 3-hydroxyacyl-CoA dehydrogenase / enoyl-CoA hydratase / 3-hydroxybutyryl-CoA epimerase: fadJ; 3-hydroxyacyl-CoA dehydrogenase / enoyl-CoA hydratase / 3-hydroxybutyryl-CoA epimerase / enoyl-CoA isomerase: fadB.
* 5-Methyl-3-oxo-4-hexenoyl-CoA <=> 3-Methylcrotonyl-CoA. 5-Methyl-3-oxo-4-hexenoyl-CoA + CoA <=> 3-Methylcrotonyl-CoA + Acetyl-CoA (R08095, EC 2.3.1.16). Catalysed by acetyl-CoA acyltransferase: AI20_07805, fadA.
* 2-Aminoethylphosphonate <=> Phosphonoacetaldehyde. 2-Aminoethylphosphonate + Pyruvate <=> Phosphonoacetaldehyde + L-Alanine (R04152, EC 2.6.1.37). Catalysed by 2-aminoethylphosphonate-pyruvate transaminase: AI20_09475.
* O-Phospho-L-serine <=> 3-Phosphonooxypyruvate. O-Phospho-L-serine + 2-Oxoglutarate <=> 3-Phosphonooxypyruvate + L-Glutamate (R04173, EC 2.6.1.52). Catalysed by phosphoserine aminotransferase: AI20_07120.
* 2,3,4,5-Tetrahydrodipicolinate <=> (2S,4S)-4-Hydroxy-2,3,4,5-tetrahydrodipicolinate. 2,3,4,5-Tetrahydrodipicolinate + NAD+ + H2O <=> (2S,4S)-4-Hydroxy-2,3,4,5-tetrahydrodipicolinate + NADH + H+ (R04198, EC 1.17.1.8). Catalysed by 4-hydroxy-tetrahydrodipicolinate reductase: AI20_05805.
* 2,3,4,5-Tetrahydrodipicolinate <=> (2S,4S)-4-Hydroxy-2,3,4,5-tetrahydrodipicolinate. 2,3,4,5-Tetrahydrodipicolinate + NADP+ + H2O <=> (2S,4S)-4-Hydroxy-2,3,4,5-tetrahydrodipicolinate + NADPH + H+ (R04199, EC 1.17.1.8). Catalysed by 4-hydroxy-tetrahydrodipicolinate reductase: AI20_05805.
* 2,3,4,5-Tetrahydrodipicolinate <=> N-Succinyl-2-L-amino-6-oxoheptanedioate. Succinyl-CoA + 2,3,4,5-Tetrahydrodipicolinate + H2O <=> CoA + N-Succinyl-2-L-amino-6-oxoheptanedioate (R04365, EC 2.3.1.117). Catalysed by 2,3,4,5-tetrahydropyridine-2,6-dicarboxylate N-succinyltransferase: dapD (AI20_13360).
* N-Succinyl-LL-2,6-diaminoheptanedioate <=> N-Succinyl-2-L-amino-6-oxoheptanedioate. N-Succinyl-LL-2,6-diaminoheptanedioate + 2-Oxoglutarate <=> N-Succinyl-2-L-amino-6-oxoheptanedioate + L-Glutamate (R04475, EC 2.6.1.17). Catalysed by acetylornithine/N-succinyldiaminopimelate aminotransferase: AI20_03440.
* Chloroacetaldehyde <=> Chloroacetic acid. Chloroacetaldehyde + NAD+ + H2O <=> Chloroacetic acid + NADH + H+ (R05286, EC 1.2.1.3). Catalysed by aldehyde dehydrogenase (NAD+): AI20_12750.
* trans-3-Chloro-2-propene-1-ol <=> trans-3-Chloroallyl aldehyde. trans-3-Chloro-2-propene-1-ol + NAD+ <=> trans-3-Chloroallyl aldehyde + NADH + H+ (R05233, EC 1.1.1.1). Catalysed by S-(hydroxymethyl)glutathione dehydrogenase / alcohol dehydrogenase: AI20_18430; acetaldehyde dehydrogenase / alcohol dehydrogenase: AI20_06375; alcohol dehydrogenase: AI20_11875.
* trans-3-Chloroallyl aldehyde <=> trans-3-Chloroacrylic acid. trans-3-Chloroallyl aldehyde + H2O <=> trans-3-Chloroacrylic acid + 2 H+ (R05237, EC 1.2.1.3). Catalysed by aldehyde dehydrogenase (NAD+): AI20_12750.
* cis-3-Chloro-2-propene-1-ol <=> cis-3-Chloroallyl aldehyde. cis-3-Chloro-2-propene-1-ol + NAD+ <=> cis-3-Chloroallyl aldehyde + NADH + H+ (R05234, EC 1.1.1.1). Catalysed by S-(hydroxymethyl)glutathione dehydrogenase / alcohol dehydrogenase: AI20_18430; acetaldehyde dehydrogenase / alcohol dehydrogenase: AI20_06375; alcohol dehydrogenase: AI20_11875.
* cis-3-Chloroallyl aldehyde <=> cis-3-Chloroacrylic acid. cis-3-Chloroallyl aldehyde + H2O <=> cis-3-Chloroacrylic acid + 2 H+ (R05238, EC 1.2.1.3). Catalysed by aldehyde dehydrogenase (NAD+): AI20_12750.
* Benzoylacetyl-CoA <=> Benzoyl-CoA. Benzoylacetyl-CoA + CoA <=> Benzoyl-CoA + Acetyl-CoA (R05506, EC 2.3.1.16). Catalysed by acetyl-CoA acyltransferase: AI20_07805, fadA.
* 1-Hydroxymethylnaphthalene <=> 1-Naphthaldehyde. 1-Hydroxymethylnaphthalene + NAD+ <=> 1-Naphthaldehyde + NADH + H+ (R06917, EC 1.1.1.1). Catalysed by S-(hydroxymethyl)glutathione dehydrogenase / alcohol dehydrogenase: AI20_18430; acetaldehyde dehydrogenase / alcohol dehydrogenase: AI20_06375; alcohol dehydrogenase: AI20_11875.
* (2-Naphthyl)methanol <=> 2-Naphthaldehyde. (2-Naphthyl)methanol + NAD+ <=> 2-Naphthaldehyde + NADH + H+ (R06927, EC 1.1.1.1). Catalysed by S-(hydroxymethyl)glutathione dehydrogenase / alcohol dehydrogenase: AI20_18430; acetaldehyde dehydrogenase / alcohol dehydrogenase: AI20_06375; alcohol dehydrogenase: AI20_11875.
* 2-Phenylacetamide <=> Phenylacetic acid. 2-Phenylacetamide + H2O <=> Phenylacetic acid + Ammonia (R02540, EC 3.5.1.4). Catalysed by amidase: AI20_15570.
* Benzamide <=> Benzoate. Benzamide + H2O <=> Benzoate + Ammonia (R05590, EC 3.5.1.4). Catalysed by amidase: AI20_15570.
* Trinitrotoluene <=> 4-Hydroxylamino-2,6-dinitrotoluene. Trinitrotoluene + 2 NADPH + 2 H+ <=> 4-Hydroxylamino-2,6-dinitrotoluene + 2 NADP+ + H2O (R08014, EC 1.-.-.-). Catalysed by N-ethylmaleimide reductase: AI20_06190, AI20_15595.
* 2,4-Diamino-6-nitrotoluene <=> 2,4-Diamino-6-hydroxylaminotoluene (R08034, EC 1.12.99.6). Catalysed by hydrogenase large subunit: AI20_06790; hydrogenase small subunit: AI20_06775.
* Trinitrotoluene <=> 4-Hydroxylamino-2,6-dinitrotoluene. Trinitrotoluene + 2 NADH + 2 H+ <=> 4-Hydroxylamino-2,6-dinitrotoluene + 2 NAD+ + H2O (R08017, EC 1.-.-.-). Catalysed by N-ethylmaleimide reductase: AI20_06190, AI20_15595.
* Trinitrotoluene <=> 2-Hydroxylamino-4,6-dinitrotoluene. Trinitrotoluene + 2 NADH + 2 H+ <=> 2-Hydroxylamino-4,6-dinitrotoluene + 2 NAD+ + H2O (R08042, EC 1.-.-.-). Catalysed by N-ethylmaleimide reductase: AI20_06190, AI20_15595.
* 3,24-Dioxocholest-4-en-26-oyl-CoA <=> 3-Oxochol-4-en-24-oyl-CoA. 3,24-Dioxocholest-4-en-26-oyl-CoA + CoA <=> 3-Oxochol-4-en-24-oyl-CoA + Propanoyl-CoA (R13467, EC 2.3.1.16). Catalysed by acetyl-CoA acyltransferase: AI20_07805, fadA.
* 3,22-Dioxochol-4-en-24-oyl-CoA <=> 3-Oxopregnene-20-carboxyl-CoA. 3,22-Dioxochol-4-en-24-oyl-CoA + CoA <=> 3-Oxopregnene-20-carboxyl-CoA + Acetyl-CoA (R13471, EC 2.3.1.16). Catalysed by acetyl-CoA acyltransferase: AI20_07805, fadA.
* 3-[(3aS,4S,5R,7aS)-5-Hydroxy-7a-methyl-1-oxooctahydro-1H-inden-4-yl]-3-oxopropanoyl-CoA <=> (3aS,4S,5R,7aS)-5-Hydroxy-7a-methyl-1-oxooctahydro-1H-indene-4-carboxyl-CoA + Acetyl-CoA. 3-[(3aS,4S,5R,7aS)-5-Hydroxy-7a-methyl-1-oxooctahydro-1H-inden-4-yl]-3-oxopropanoyl-CoA + CoA <=> (3aS,4S,5R,7aS)-5-Hydroxy-7a-methyl-1-oxooctahydro-1H-indene-4-carboxyl-CoA + Acetyl-CoA (R13479, EC 2.3.1.16). Catalysed by acetyl-CoA acyltransferase: AI20_07805, fadA.
* 9-Carboxy-6-methyl-3,7-dioxononanoyl-CoA <=> 7-Carboxy-4-methyl-5-oxoheptanoyl-CoA. 9-Carboxy-6-methyl-3,7-dioxononanoyl-CoA + CoA <=> 7-Carboxy-4-methyl-5-oxoheptanoyl-CoA + Acetyl-CoA (R13483, EC 2.3.1.16). Catalysed by acetyl-CoA acyltransferase: AI20_07805, fadA.

## Other genes on the map
* AI20_02660: trimethylamine N-oxide reductase cytochrome c-type subunit [K03532]
* AI20_20800: cytochrome C [K03532]
* AI20_02650: molecular chaperone TorD [K03533]
* AI20_10290: 2Fe-2S ferredoxin [K04755]

This pathway is Microbial metabolism in diverse environments - Aeromonas hydrophila YL17.
KEGG pathway ahd01120

## Modules complete in this genome
* Pentose phosphate pathway, non-oxidative phase, fructose-6P => ribose-5P (M00007)
* Assimilatory sulfate reduction, sulfate => H2S (M00176)
* Dissimilatory nitrate reduction, nitrate => ammonia (M00530)
* Phosphate acetyltransferase-acetate kinase pathway, acetyl-CoA => acetate (M00579)
* CAM (Crassulacean acid metabolism), dark (M00168)
* Methylcitrate cycle (M00982)
